One subsystem of Lactobacillus brevis strain SRCM101174 (Tjmoutinho/Lactobacillus), a genome-scale metabolic model of Levilactobacillus brevis: 15 reactions and 23 genes.
The model file names no subsystems; reactions are grouped by the subsystem or pathway that their identifiers have in BiGG, VMH, KEGG or MetaCyc, so a group may be only a fragment of its pathway.

1. ATP:D-ribulose 5-phosphotransferase, EC 2.7.1.16, 2.7.1.47
   ATP + D-Ribulose ⇌ ADP + H+ + D-Ribulose5-phosphate  (cytosol)
   Genes: 1580__SBML_DOT~SBML_DOT__peg_._1817 or 1580__SBML_DOT~SBML_DOT__peg_._2183

2. D-xylose aldose-ketose-isomerase, EC 5.3.1.5
   Xylose ⇌ D-Lyxulose  (cytosol)
   Genes: 1580__SBML_DOT~SBML_DOT__peg_._189 or 1580__SBML_DOT~SBML_DOT__peg_._747

3. ATP:D-xylulose 5-phosphotransferase, EC 2.7.1.17
   ATP + D-Lyxulose ⇌ ADP + H+ + D-Xylulose5-phosphate  (cytosol)
   Genes: 1580__SBML_DOT~SBML_DOT__peg_._190 or 1580__SBML_DOT~SBML_DOT__peg_._2303

4. L-ribulose-5-phosphate 4-epimerase, EC 5.1.3.4
   L-ribulose-5-phosphate ⇌ D-Xylulose5-phosphate  (cytosol)
   Genes: 1580__SBML_DOT~SBML_DOT__peg_._1816 or 1580__SBML_DOT~SBML_DOT__peg_._2301

5. UTP:alpha-D-glucose-1-phosphate uridylyltransferase, EC 2.7.7.9
   UTP + Glucose-1-phosphate ⇌ PPi + UDP-glucose  (cytosol)
   Genes: 1580__SBML_DOT~SBML_DOT__peg_._649

6. D-Galacturonate aldose-ketose-isomerase, EC 5.3.1.12
   D-Galacturonate ⇌ D-Tagaturonate  (cytosol)
   Genes: 1580__SBML_DOT~SBML_DOT__peg_._141 or 1580__SBML_DOT~SBML_DOT__peg_._156

7. D-Mannonate:NAD+ 5-oxidoreductase, EC 1.1.1.57
   NAD + D-Mannonate ⇌ NADH + H+ + D-Fructuronate  (cytosol)
   Genes: 1580__SBML_DOT~SBML_DOT__peg_._145

8. D-glucuronate aldose-ketose-isomerase, EC 5.3.1.12
   Glucuronate ⇌ D-Fructuronate  (cytosol)
   Genes: 1580__SBML_DOT~SBML_DOT__peg_._141 or 1580__SBML_DOT~SBML_DOT__peg_._156

9. L-Arabitol:NADP+ 1-oxidoreductase, EC 1.1.1.21
   NADP + L-Lyxitol ⇌ NADPH + H+ + L-Arabinose  (cytosol)
   Genes: 1580__SBML_DOT~SBML_DOT__peg_._119 or 1580__SBML_DOT~SBML_DOT__peg_._1922 or 1580__SBML_DOT~SBML_DOT__peg_._201

10. L-Arabinose aldose-ketose-isomerase, EC 5.3.1.4
   L-Arabinose ⇌ L-Ribulose  (cytosol)
   Genes: 1580__SBML_DOT~SBML_DOT__peg_._1815 or 1580__SBML_DOT~SBML_DOT__peg_._1741

11. ATP:L-ribulose 5-phosphotransferase, EC 2.7.1.16
   ATP + L-Ribulose ⇌ ADP + H+ + L-ribulose-5-phosphate  (cytosol)
   Genes: 1580__SBML_DOT~SBML_DOT__peg_._1817

12. L-ribulose-5-phosphate 3-epimerase, EC 5.-.-.-, 5.1.3.1, 5.1.3.22
   L-ribulose-5-phosphate ⇌ L-Xylulose 5-phosphate  (cytosol)
   Genes: 1580__SBML_DOT~SBML_DOT__peg_._1985 or 1580__SBML_DOT~SBML_DOT__peg_._373

13. D-mannonate hydro-lyase, EC 4.2.1.8
   D-Mannonate → H2O + 2-keto-3-deoxygluconate  (cytosol)
   Genes: 1580__SBML_DOT~SBML_DOT__peg_._152

14. 2-Dehydro-3-deoxy-D-gluconate:NAD+ 5-oxidoreductase, EC 1.1.1.125, 1.1.1.127
   NAD + 2-keto-3-deoxygluconate ⇌ NADH + H+ + 2,5-Diketo-3-deoxy-D-gluconate  (cytosol)
   Genes: (1580__SBML_DOT~SBML_DOT__peg_._113 or 1580__SBML_DOT~SBML_DOT__peg_._335) or (1580__SBML_DOT~SBML_DOT__peg_._113 or 1580__SBML_DOT~SBML_DOT__peg_._335)

15. L-xylulose 1-phosphate glycolaldehyde-lyase (glycerone-phosphate-forming), EC 4.1.2.19
   L-Xylulose 1-phosphate ⇌ Glycerone-phosphate + Glycolaldehyde  (cytosol)
   Genes: 1580__SBML_DOT~SBML_DOT__peg_._488

Subsystem: Pentose and glucuronate interconversions